One carbon pool by folate in an organism or community that the file does not name
Subsystem of SRR9205751.asm1 (Gibbons-Lab/2021_microbiome_course_data), a genome-scale metabolic model of an organism or community that the file does not name. It holds 3 reactions and 4 genes.
The model file names no subsystems; reactions are grouped by the subsystem or pathway that their identifiers have in BiGG, VMH, KEGG or MetaCyc, so a group may be only a fragment of its pathway.

- 7,8-Dihydrofolate + H+ + Nicotinamide adenine dinucleotide - reduced → Nicotinamide adenine dinucleotide + 5,6,7,8-Tetrahydrofolate in the cytosol. Dihydrofolate reductase (NAD+) (EC 1.5.1.3), encoded by k141_35_105. KEGG R00936; MetaNetX MNXR97402.
- S Aminomethyldihydrolipoylprotein CH6NS2X + 5,6,7,8-Tetrahydrofolate → Dihydrolipolprotein H2S2X + 5,10-Methylenetetrahydrofolate + Ammonium in the cytosol. Glycine cleavage complex (EC 2.1.2.10), encoded by k141_33_99 or (k141_33_99 and k141_90_80). KEGG R04125; MetaNetX MNXR100068.
- N1-(5-Phospho-D-ribosyl)glycinamide + H2O + 5,10-Methenyltetrahydrofolate → N2-Formyl-N1-(5-phospho-D-ribosyl)glycinamide + 2 H+ + 5,6,7,8-Tetrahydrofolate in the cytosol. FGFT_1, encoded by k141_110_12.